One subsystem of SRR9275516.asm1 (Gibbons-Lab/2021_microbiome_course_data), a genome-scale metabolic model of an organism or community that the file does not name: 3 reactions and 1 gene.
The model file names no subsystems; reactions are grouped by the subsystem or pathway that their identifiers have in BiGG, VMH, KEGG or MetaCyc, so a group may be only a fragment of its pathway.

reaction | equation | compartment | EC | gene rule | PMID
Acetamide transport, extracellular | Acetamide [extracellular space] -> Acetamide [cytosol] | several | - | - | -
Release of biotin across the basolatral membrane | Biotin [cytosol] <-> Biotin [extracellular space] | several | - | k141_22_255 | -
IBTOLt | Isobutanol [cytosol] -> Isobutanol [extracellular space] | several | - | - | -

Subsystem: Transport of unknown mechanism